AGORA2 Bacillus cereus HuB13 1: Arginine and proline metabolism
Organism: Bacillus cereus HuB13 1
50 reactions and 93 genes.

reaction | equation | compartment | EC | gene rule | PMID
5DOAN: 5-deoxyadenosine nuclosidase | 5-Deoxyadenosine + H2O → 5-deoxyribose + Adenine | cytosol | - | - | -
ACOTA: acetylornithine transaminase | N(2)-acetyl-L-ornithine + 2-Oxoglutarate ⇌ 2-acetamido-5-oxopentanoate + L-glutamate | cytosol | 2.6.1.11 | 1053208.3.5198_7.peg | -
GLU5K: glutamate 5-kinase | ATP + L-glutamate → ADP + L-Glutamate 5-phosphate | cytosol | 2.7.2.11 | 1053208.3.4274.peg | -
G5SDr: Glutamate-5-semialdehyde dehydrogenase, reversible | L-Glutamate 5-phosphate + H+ + NADPH ⇌ L-Glutamate 5-semialdehyde + NADP+ + phosphate | cytosol | 1.2.1.41 | 1053208.3.4273.peg | -
ORNTAC: ornithine transacetylase | N(2)-acetyl-L-ornithine + L-glutamate ⇌ N-acetyl-L-glutamate(2-) + Ornithine | cytosol | 2.3.1.35 | 1053208.3.2683_17.peg | -
ACGK: acetylglutamate kinase | N-acetyl-L-glutamate(2-) + ATP → N-acetyl-L-gamma-glutamyl phosphate(3-) + ADP | cytosol | 2.7.2.8 | 1053208.3.5197_19_1.peg | -
ARGAMDTR: L-Arginine:glycine amidinotransferase | 4-Aminobutanoate + L-arginine ⇌ 4-Guanidinobutanoate + Ornithine | cytosol | - | IGG_RS15670 or WP_000667676.1 or IGG_RS01645 | -
4GBTAH: 4-Guanidinobutanoate amidinohydrolase | 4-Guanidinobutanoate + H2O ⇌ 4-Aminobutanoate + Urea | cytosol | - | IGG_RS26050 | -
UREA: urease | H2O + 2 H+ + Urea → CO2 + 2 Ammonium | cytosol | 3.5.1.5 | (IGG_RS21675 and IGG_RS21680 and IGG_RS21670) or ((WP_000582805.1 or IGG_RS21665) and (WP_000594928.1 or IGG_RS21655) and (IGG_RS21650 or WP_000841915.1) and (WP_000946573.1 or IGG_RS21660)) | -
ORNCD: ornithine cyclodeaminase | Ornithine → Ammonium + L-proline | cytosol | 4.3.1.12 | 1053208.3.3219.peg or 1053208.3.989.peg | -
P5CRyr: L-ProlineNADP+ 5-oxidoreductase | NADP+ + L-proline ⇌ 1-Pyrroline-5-carboxylate + 2 H+ + NADPH | cytosol | 1.5.1.2 | (IGG_RS19685 or IGG_RS31855 or IGG_RS24235 or WP_000360729.1 or WP_000027252.1 or WP_000956278.1) or IGG_RS25235 | -
PAOOX: L-Proline,2-oxoglutarate:oxygen oxidoreductase (4-hydroxylating) | 2-Oxoglutarate + O2 + L-proline → trans-4-hydroxy-L-proline + CO2 + Succinate | cytosol | 1.14.11.2 | IGG_RS24765 | -
4HPROI: trans-4-Hydroxy-L-proline 2-epimerase | trans-4-hydroxy-L-proline ⇌ cis-4-Hydroxy-D-proline | cytosol | 5.1.1.8 | IGG_RS18950 | -
4HPROOX: cis-4-Hydroxy-D-proline:oxygen oxidoreductase (deaminating) | cis-4-Hydroxy-D-proline + O2 → 1-Pyrroline-4-hydroxy-2-carboxylate + Hydrogen peroxide + H+ | cytosol | 1.4.3.3 | IGG_RS18955 | -
1P4H2CBXLAH: 1-Pyrroline-4-hydroxy-2-carboxylate aminohydrolase (decyclizing) | 1-Pyrroline-4-hydroxy-2-carboxylate + H2O + H+ ⇌ 2,5-Dioxopentanoate + Ammonium | cytosol | 3.5.4.22 | IGG_RS18940 or (IGG_RS24105 or IGG_RS15615) | -
PROD3: Proline dehydrogenase (trans-4-Hydroxy-L-proline) | trans-4-hydroxy-L-proline + FAD ⇌ L-1-Pyrroline-3-hydroxy-5-carboxylate + FADH2 + H+ | cytosol | 1.5.99.8 | IGG_RS28545 | -
PRO1x: L-ProlineNAD+ 5-Oxidoreductase | NAD+ + L-proline → 1-Pyrroline-5-carboxylate + 2 H+ + NADH | cytosol | 1.5.1.2, 1.5.99.8 | WP_000360729.1 or WP_000027252.1 or WP_000956278.1 or IGG_RS19685 or IGG_RS24235 or IGG_RS31855 | -
PROD2: Proline Dehydrogenase | FAD + L-proline → 1-Pyrroline-5-carboxylate + FADH2 + H+ | cytosol | 1.5.-.-, 1.5.99.8 | IGG_RS28545 | -
PROLR: proline racemase | L-proline ⇌ D-proline | cytosol | 5.1.1.4 | (WP_001025572.1 or WP_000868742.1) or IGG_RS18950 | -
ORNTA: ornithine transaminase | 2-Oxoglutarate + Ornithine → L-Glutamate 5-semialdehyde + L-glutamate | cytosol | 2.6.1.13 | IGG_RS04410 | -
ADMDC: Adenosylmethionine Decarboxylase | S-Adenosyl-L-methionine + H+ → S-Adenosylmethioninamine + CO2 | cytosol | 4.1.1.50 | IGG_RS26465 | -
ALPHNH: allophanate hydrolase | Allophanate + H2O + 3 H+ → 2 CO2 + 2 Ammonium | cytosol | 3.5.1.54 | IGG_RS20200 and IGG_RS20195 | -
AMID: amidase | 4-Guanidinobutanamide + H2O → 4-Guanidinobutanoate + Ammonium | cytosol | 3.5.1.4 | IGG_RS23715 | -
AMID2: amidase | H2O + 2-Phenylacetamide → Ammonium + phenylacetate | cytosol | 3.5.1.4 | IGG_RS23715 | -
AMID4: amidase | Acetamide + H2O → Acetate + Ammonium | cytosol | 3.5.1.4 | IGG_RS23715 | -
AMID5: amidase | Acrylamide + H2O → acrylate + Ammonium | cytosol | 3.5.1.4 | IGG_RS23715 | -
ARGDA: Arginine deiminase | L-arginine + H2O → L-citrulline + Ammonium | cytosol | 3.5.3.6 | (IGG_RS00315 or WP_000682331.1) or (WP_000682331.1 or IGG_RS00315) | -
ARGDC: arginine decarboxylase | L-arginine + H+ → agmatinium(2+) + CO2 | cytosol | 4.1.1.19 | IGG_RS23285 or WP_000084904.1 or WP_001075296.1 | -
AGMD: Agmantine deiminase | agmatinium(2+) + H2O → N-Carbamoylputrescine + Ammonium | cytosol | 3.5.3.12 | IGG_RS15205 or WP_000709191.1 or WP_001244184.1 | -
AGMT: agmatinase | agmatinium(2+) + H2O → Putrescine + Urea | cytosol | 3.5.3.11 | IGG_RS30780 or WP_001209831.1 | -
PSCNABT: Spermidine:putrescine 4-aminobutyltransferase | Putrescine + Spermidine ⇌ trimethylenediaminium + Homospermidine | cytosol | - | (IGG_RS24870 or WP_000103889.1) or WP_000504780.1 | -
PTRCABT: Putrescine:putrescine 4-aminobutyltransferase (ammonia-forming) | 2 Putrescine ⇌ Homospermidine + Ammonium | cytosol | - | WP_000103889.1 or IGG_RS24870 | -
CBMKr: Carbamate kinase | ATP + CO2 + Ammonium ⇌ ADP + Carbamoyl phosphate + 2 H+ | cytosol | 2.7.2.2 | IGG_RS00330 or WP_000113948.1 | -
ACOCT: N-acetylornithine carbamoyltransferase | N(2)-acetyl-L-ornithine + Carbamoyl phosphate → N-Acetyl-L-citrulline + phosphate | cytosol | 2.1.3.9 | WP_000019782.1 or IGG_RS15660 or IGG_RS21930 or WP_000193045.1 | -
CRTNIH: Creatinine iminohydrolase | creatinine + H2O + H+ ⇌ N-Methylhydantoin + Ammonium | cytosol | - | IGG_RS24115 or IGG_RS15610 | -
EHGLAT: L-Erythro-4-Hydroxyglutamate:2-Oxoglutarate Aminotransferase | 2-Oxoglutarate + erythro-4-hydroxy-L-glutamate(1-) → 4-hydroxy-2-oxoglutarate(2-) + L-glutamate | cytosol | 2.6.1.1 | IGG_RS22255 or IGG_RS20065 or IGG_RS13615 or IGG_RS09270 or WP_000761571.1 or IGG_RS07430 | -
GGGABADr: gamma-glutamyl-gamma aminobutyric acid dehydrogenase | gamma-glutamyl-gamma-butyraldehyde + H2O + NADP+ ⇌ gamma-glutamyl-gamma aminobutyric acid + 2 H+ + NADPH | cytosol | 1.2.1.- | WP_000414843.1 or WP_000726549.1 or IGG_RS12200 or IGG_RS22470 | -
GGGABAH: gamma-glutamyl-gamma-aminobutyric acid hydrolase | gamma-glutamyl-gamma aminobutyric acid + H2O → 4-Aminobutanoate + L-glutamate | cytosol | 3.5.1.94 | WP_002101430.1 | -
GGGABARr: Gamma-glutamyl-gamma aminobutyric acid dehydrogenase, NAD | gamma-glutamyl-gamma-butyraldehyde + H2O + NAD+ ⇌ gamma-glutamyl-gamma aminobutyric acid + 2 H+ + NADH | cytosol | 1.2.1.- | IGG_RS22470 or WP_000726549.1 or IGG_RS12200 or WP_000414843.1 | -
GSPMDS: Glutathionylspermidine synthetase | ATP + Reduced glutathione + Spermidine → ADP + Glutathionylspermidine + H+ + phosphate | cytosol | 6.3.1.8 | WP_000287883.1 | -
MBPAOMT: S-Adenosyl-L-methionine:[myelin-basic-protein]-arginine N-omega methyltransferase | S-Adenosyl-L-methionine + [Myeline basic protein] L-arginine ⇌ S-Adenosyl-L-homocysteine + H+ + [Myeline basic protein] N(omega)-methyl-L-arginine | cytosol | - | WP_000649685.1 | -
MTAN: methylthioadenosine nucleosidase | 5-Methylthioadenosine + H2O → 5-Methylthio-D-ribose + Adenine | cytosol | 3.2.2.16 | (IGG_RS19110 or WP_002101023.1 or IGG_RS25465 or IGG_RS16535 or WP_000859285.1) and (IGG_RS19110 or IGG_RS16535 or IGG_RS25465) | -
MTRK: 5-methylthioribose kinase | 5-Methylthio-D-ribose + ATP → 5-Methylthio-5-deoxy-D-ribose 1-phosphate + ADP + H+ | cytosol | 2.7.1.100 | (IGG_RS23710 or IGG_RS00165) or (WP_000033255.1 or WP_000542673.1) | -
MTRI: 5-Methylthioribose-1-Phosphate Isomerase | 5-Methylthio-5-deoxy-D-ribose 1-phosphate ⇌ 5-Methylthio-5-deoxy-D-ribulose 1-phosphate | cytosol | 5.3.1.23 | IGG_RS00170 | -
MDRPD: 5-Methylthio-5-Deoxy-D-Ribulose 1-Phosphate Dehydratase | 5-Methylthio-5-deoxy-D-ribulose 1-phosphate → 2,3-diketo-5-methylthio-1-phosphopentane + H2O | cytosol | 4.2.1.109 | WP_000811347.1 or IGG_RS23735 | -
NOS1: Nitric Oxide Synthase (Intermediate Forming) | L-arginine + H+ + NADPH + O2 → H2O + NADP+ + N-(omega)-Hydroxyarginine | cytosol | 1.14.13.39 | IGG_RS31150 or WP_000047618.1 | -
NWHARGOX: N-(omega)-Hydroxyarginine,NADPH:oxygen oxidoreductase (nitric-oxide-forming) | NADPH + 2 N-(omega)-Hydroxyarginine + 2 O2 → 2 L-citrulline + 2 H2O + H+ + NADP+ + 2 Nitric oxide | cytosol | 1.14.13.165 | IGG_RS31150 or WP_000047618.1 | -
SADH: Succinylarginine dihydrolase | 2 H2O + 2 H+ + N2-Succinyl-L-arginine → CO2 + 2 Ammonium + N2-Succinyl-L-ornithine | cytosol | 2.6.1.69 | WP_000682331.1 or IGG_RS00315 | -
SPMDAT1: Spermidine acetyltransferase | Acetyl-CoA + Spermidine → N(1)-acetylspermidinium(2+) + CoA + H+ | cytosol | 2.3.1.57 | IGG_RS28905 or WP_001071092.1 | -
SPMDAT2: Spermidine acetyltransferase (N8) | Acetyl-CoA + Spermidine → CoA + H+ + N(8)-acetylspermidinium(2+) | cytosol | 2.3.1.57, 2.6.1.29 | IGG_RS28905 or WP_001071092.1 | -